AGORA2 Escherichia coli O157 H str 493 89: Ubiquinone and other terpenoid-quinone biosynthesis
Organism: Escherichia coli O157 H str 493 89
28 reactions and 18 genes.

1. oxidoreductase (2OMMBOX), EC 1.14.13.-
   2-Octaprenyl-3-methyl-6-methoxy-1,4-benzoquinone + NADPH + O2 => H2O + NADP+ + 2-Octaprenyl-3-methyl-5-hydroxy-6-methoxy-1,4-benzoquinone  (cytosol)
   Genes: 926027.3.3837_16.peg
   MetaNetX MNXR60025

2. 3-demethylubiquinone-9 3-o-methyltransferase (DMQMT2), EC 2.1.1.64
   S-Adenosyl-L-methionine + 2-Octaprenyl-3-methyl-5-hydroxy-6-methoxy-1,4-benzoquinone <=> S-Adenosyl-L-homocysteine + Ubiquinone-8  (cytosol)
   Genes: 926027.3.918_11.peg or 926027.3.918_11.peg
   MetaNetX MNXR85363

3. S-adenosylmethione,2-demthylmenaquinone methyltransferase (menaquinone 7) (AMMQT72)
   S-Adenosyl-L-homocysteine + Menaquinol 7 + NADP+ => 2-Demethylmenaquinone 7 + S-Adenosyl-L-methionine + NADPH  (cytosol)
   MetaNetX MNXR93929

4. 1,4-dihydroxy-2-naphthoate polyprenyltransferase (DHNAOT7), EC 2.5.1.74
   2-Demethylmenaquinone 7 + CO2 + NADH + Diphosphate => 1,4-Dihydroxy-2-naphthoate + all-trans-Heptaprenyl diphosphate + NAD+  (cytosol)
   MetaNetX MNXR79883

5. 1,4-dihydroxy-2-naphthoate octaprenyltransferase (DHNAOT)
   1,4-Dihydroxy-2-naphthoate + all-trans-Octaprenyl diphosphate => 2-Demethylmenaquinone 8 + CO2 + H+ + Diphosphate  (cytosol)
   Genes: 926027.3.2808.peg

6. S-adenosylmethione:2-demthylmenaquinone methyltransferase (menaquinone 8) (AMMQT8r)
   2-Demethylmenaquinone 8 + S-Adenosyl-L-methionine <=> S-Adenosyl-L-homocysteine + H+ + Menaquinone 8  (cytosol)
   Genes: 926027.3.2702.peg
   MetaNetX MNXR68360

7. 1,4-dihydroxy-2-naphthoate octaprenyltransferase (DHNAOT4), EC 2.5.1.74
   1,4-Dihydroxy-2-naphthoate + H+ + all-trans-Octaprenyl diphosphate => 2-Demethylmenaquinol 8 + CO2 + Diphosphate  (cytosol)
   MetaNetX MNXR55224

8. S-adenosylmethione:2-demthylmenaquinole methyltransferase (menaquinone 8) (AMMQLT8), EC 2.1.1.163
   2-Demethylmenaquinol 8 + S-Adenosyl-L-methionine => S-Adenosyl-L-homocysteine + H+ + Menaquinol 8  (cytosol)
   MetaNetX MNXR710

9. 3-Dimethylubiquinonol 3-methyltransferase (DMQMT), EC 2.1.1.64
   2-Octaprenyl-3-methyl-5-hydroxy-6-methoxy-1,4-benzoquinol + S-Adenosyl-L-methionine => S-Adenosyl-L-homocysteine + H+ + Ubiquinol-8  (cytosol)
   MetaNetX MNXR1632

10. 2-octaprenyl-6-hydroxyphenol methylase (OHPHM), EC 2.1.1.222, 2.1.1.64
   2-Octaprenyl-6-hydroxyphenol + S-Adenosyl-L-methionine => 2-Octaprenyl-6-methoxyphenol + S-Adenosyl-L-homocysteine + H+  (cytosol)
   Genes: 926027.3.918_11.peg or 926027.3.918_11.peg
   MetaNetX MNXR3953

11. 2-octaprenyl-6-methoxyphenol hydroxylase (2OMPHH), EC 1.14.13.-
   2-Octaprenyl-6-methoxyphenol + O2 => 2-Octaprenyl-6-methoxy-1,4-benzoquinone + H2O  (cytosol)
   Genes: 926027.3.1633.peg
   MetaNetX MNXR80794

12. 2-octaprenyl-6-methoxyphenol hydroxylase (anaerobic) (OMPHHX3), EC 1.14.13.-
   2-Octaprenyl-6-methoxyphenol + 2 ATP + 3 H2O + NAD+ => 2-Octaprenyl-6-methoxy-1,4-benzoquinol + 2 ADP + 3 H+ + NADH + 2 phosphate  (cytosol)

13. 2-Octaprenyl-6-methoxy-benzoquinol methylase (OMBZLM), EC 2.1.1.201
   2-Octaprenyl-6-methoxy-1,4-benzoquinol + S-Adenosyl-L-methionine => 2-Octaprenyl-3-methyl-6-methoxy- 1,4-benzoquinol + S-Adenosyl-L-homocysteine + H+  (cytosol)
   MetaNetX MNXR69584

14. 2-Octaprenyl-3-methyl-6-methoxy-1,4-benzoquinol hydroxylase (anaerobic) (OMMBLHX3), EC 1.14.13.-
   2-Octaprenyl-3-methyl-6-methoxy- 1,4-benzoquinol + 2 ATP + 3 H2O + NAD+ => 2-Octaprenyl-3-methyl-5-hydroxy-6-methoxy-1,4-benzoquinol + 2 ADP + 3 H+ + NADH + 2 phosphate  (cytosol)
   MetaNetX MNXR69587

15. Chorismate pyruvate lyase (CHRPL), EC 4.1.3.40
   chorismate => 4-hydroxybenzoate + Pyruvate  (cytosol)
   Genes: 926027.3.2919_1.peg
   MetaNetX MNXR1161

16. Hydroxybenzoate octaprenyltransferase (HBZOPT), EC 2.5.1.39
   4-hydroxybenzoate + all-trans-Octaprenyl diphosphate => 3-Octaprenyl-4-hydroxybenzoate + Diphosphate  (cytosol)
   Genes: 926027.3.2920_4.peg
   MetaNetX MNXR55621

17. Octaprenyl-hydroxybenzoate decarboxylase (OPHBDC), EC 4.1.1.-
   3-Octaprenyl-4-hydroxybenzoate + H+ => 2-Octaprenylphenol + CO2  (cytosol)
   Genes: 926027.3.2710_6.peg
   MetaNetX MNXR3978

18. R04987 (NOPHMO), EC 1.14.13.-
   2-Octaprenylphenol + H+ + NADPH + O2 => 2-Octaprenyl-6-hydroxyphenol + H2O + NADP+  (cytosol)
   Genes: 926027.3.1632.peg
   MetaNetX MNXR15867

19. 2-Octaprenylphenol hydroxylase (anaerobic) (OPHHX3)
   2-Octaprenylphenol + 2 ATP + 3 H2O + NAD+ => 2-Octaprenyl-6-hydroxyphenol + 2 ADP + 3 H+ + NADH + 2 phosphate  (cytosol)
   MetaNetX MNXR3981

20. 2 succinyl 6 hydroxy 2 4 cyclohexadiene 1 carboxylate synthase (2S6HCC), EC 4.2.99.20, 2.2.1.9
   2-Oxoglutarate + H+ + Isochorismate <=> 2-Succinyl-6-hydroxy-2,4-cyclohexadiene-1-carboxylate + CO2 + Pyruvate  (cytosol)
   MetaNetX MNXR27537

21. O-succinylbenzoate-CoA synthase (SUCBZS), EC 4.2.1.-
   2-Succinyl-6-hydroxy-2,4-cyclohexadiene-1-carboxylate => H2O + o-Succinylbenzoate  (cytosol)
   Genes: 926027.3.951.peg
   MetaNetX MNXR4945

22. o-succinylbenzoate-CoA ligase (SUCBZL), EC 6.2.1.26
   ATP + CoA + o-Succinylbenzoate => AMP + Diphosphate + O-Succinylbenzoyl-CoA  (cytosol)
   Genes: 926027.3.950.peg
   MetaNetX MNXR4944

23. 1,4-dihydroxy-2-naphthoyl-CoA synthase (DHNAS)
   H+ + O-Succinylbenzoyl-CoA => 1,4-Dihydroxy-2-naphthoyl-CoA + H2O  (cytosol)
   Genes: KEQ_RS0117630

24. 1,4-dihydroxy-2-naphthoyl-CoA hydrolase (NCOAH)
   1,4-Dihydroxy-2-naphthoyl-CoA + H2O => CoA + 1,4-Dihydroxy-2-naphthoate + H+  (cytosol)
   Genes: 926027.3.262.peg

25. naphthoate synthase (NPHS), EC 4.1.3.36
   O-Succinylbenzoyl-CoA => CoA + 1,4-Dihydroxy-2-naphthoate  (cytosol)
   Genes: 926027.3.952.peg
   MetaNetX MNXR3857

26. isochorismate synthase (ICHORS), EC 5.4.99.6
   chorismate <=> Isochorismate  (cytosol)
   Genes: 926027.3.955.peg or 926027.3.3764.peg
   MetaNetX MNXR3070

27. 2-succinyl-5-enolpyruvyl-6-hydroxy-3-cyclohexene-1-carboxylic-acid synthase (SEPHCHS), EC 2.2.1.9
   2-Oxoglutarate + H+ + Isochorismate => 2-Succinyl-5-enolpyruvyl-6-hydroxy-3-cyclohexene-1-carboxylate + CO2  (cytosol)
   Genes: 926027.3.954.peg
   MetaNetX MNXR57284

28. 2-succinyl-6-hydroxy-2,4-cyclohexadiene-1-carboxylate synthase (SHCHCS3), EC 4.2.99.20
   2-Succinyl-5-enolpyruvyl-6-hydroxy-3-cyclohexene-1-carboxylate => 2-Succinyl-6-hydroxy-2,4-cyclohexadiene-1-carboxylate + Pyruvate  (cytosol)
   Genes: 926027.3.953.peg
   MetaNetX MNXR57288

Genes: 926027.3.3837_16.peg, 926027.3.1633.peg, 926027.3.2702.peg, 926027.3.2919_1.peg, 926027.3.2808.peg, KEQ_RS0117630, 926027.3.918_11.peg, 926027.3.2920_4.peg, 926027.3.955.peg, 926027.3.3764.peg, 926027.3.262.peg, 926027.3.1632.peg, 926027.3.952.peg, 926027.3.2710_6.peg, 926027.3.954.peg, 926027.3.953.peg, 926027.3.950.peg, 926027.3.951.peg